GCA_900106755.1 (dienerlab/2026_strain_course): ursodeoxycholate biosynthesis (bacteria)
Organism: an organism or community that the file does not name
4 reactions and 1 gene.

1. 3alpha,7alpha,12alpha-Trihydroxy-5beta-cholanate:NAD+ 7-oxidoreductase (rxn02012_c0), EC 1.1.1.159
   NAD + Cholate -> H+ + NADH + 3alpha,12alpha-Dihydroxy-7-oxo-5beta-cholanate  (cytosol)
   Genes: FNNN01000002_1_333
   KEGG R02792; MetaNetX MNXR107726

2. chenodeoxycholate dehydrogenase chenodeoxycholate dehydrogenase (rxn42818_c0), EC 1.1.1.159
   NAD + Chenodiol -> H+ + NADH + (3alpha,5beta)-3-hydroxy-7-oxocholan-24-oate  (cytosol)
   Genes: FNNN01000002_1_333

3. 7-alpha hydroxysteroid dehydrogenase, NAD+ dependent, cholate specific (rxn90068_c0), EC 1.1.1.159
   NAD [cytosol] + Cholate [extracellular space] -> H+ [cytosol] + NADH [cytosol] + 3alpha,12alpha-Dihydroxy-7-oxo-5beta-cholanate [extracellular space]
   Genes: FNNN01000002_1_333

4. 7-alpha hydroxysteroid dehydrogenase, NAD+ dependent (rxn90077_c0), EC 1.1.1.159
   NAD [cytosol] + Chenodiol [extracellular space] -> H+ [cytosol] + NADH [cytosol] + (3alpha,5beta)-3-hydroxy-7-oxocholan-24-oate [extracellular space]
   Genes: FNNN01000002_1_333